One subsystem of 525381.4 (emmamglass/PATHGENN), a genome-scale metabolic model of Streptococcus pneumoniae TCH8431/19A: 18 reactions and 19 genes.
The model file names no subsystems; reactions are grouped by the subsystem or pathway that their identifiers have in BiGG, VMH, KEGG or MetaCyc, so a group may be only a fragment of its pathway.
Identifiers like snv:SPNINV200_08550 are KEGG genes, often of other species, which seem to stand in for this genome's matching genes.

reaction | equation | compartment | EC | gene rule | PMID
ATP-L-glutamate 5-phosphotransferase | ATP + L-Glutamate <=> L-Glutamyl 5-phosphate + ADP | cytosol | 2.7.2.11 | snv:SPNINV200_08550 | -
Glutamate-5-Semialdehyde Dehydrogenase, Glyoxysome | NADPH + H+ + L-Glutamyl 5-phosphate => L-Glutamate5-semialdehyde + NADP + Phosphate | cytosol | 1.2.1.41 | spnn:T308_05935 | -
4-Guanidinobutanamide amidohydrolase | 4-Guanidinobutanamide + H2O => 4-Guanidinobutanoate + NH3 | cytosol | 3.5.1.4 | lagg:B0E33_10030 or vei:Veis_0353 or fbt:D770_25305 | -
Amino-Acid N-Acetyltransferase | Acetyl-CoA + L-Glutamate => N-Acetyl-L-glutamate + CoA + H+ | cytosol | 2.3.1.1 | vhr:AL538_02755 | -
carboxyspermidine carboxy-lyase (spermidine-forming) | (2S)-2-amino-5-[(3-aminopropyl)amino]pentanoate + H+ => CO2 + Spermidine | cytosol | 4.1.1.-, 4.1.1.96 | snt:SPT_1279 | -
carboxynorspermidine carboxy-lyase (norspermidine-forming) | (2S)-2-amino-4-[(3-aminopropyl)amino]butanoate + H+ => Bis(3-aminopropyl)amine + CO2 | cytosol | 4.1.1.-, 4.1.1.96 | snt:SPT_1279 | -
Urea-1-carboxylate amidohydrolase | Allophanate + H2O + 3 H+ => 2 CO2 + 2 NH3 | cytosol | 3.5.1.54 | ndp:E2C04_14660 | -
1-pyrroline-5-carboxylate reductase | L-Proline + NADP <=> 1-Pyrroline-5-carboxylate + NADPH + 2 H+ | cytosol | 1.5.1.2 | fpla:A4U99_07255 or spnn:T308_05930 | -
1-pyrroline-5-carboxylate reductase | NAD + L-Proline <=> NADH + 2 H+ + 1-Pyrroline-5-carboxylate | cytosol | 1.5.1.2 | fpla:A4U99_07255 or spnn:T308_05930 | -
HPROa | trans-4-Hydroxy-L-proline + NAD <=> 3-Hydroxy-L-1-pyrroline-5-carboxylate + NADH + 2 H+ | cytosol | 1.5.1.2 | fpla:A4U99_07255 or spnn:T308_05930 | -
L-hydroxyproline dehydrogenase (NADP) | NADP + trans-4-Hydroxy-L-proline <=> NADPH + 2 H+ + 3-Hydroxy-L-1-pyrroline-5-carboxylate | cytosol | 1.5.1.2 | fpla:A4U99_07255 or spnn:T308_05930 | -
ARGDC | L-Arginine + H+ <=> CO2 + Agmatine | cytosol | 4.1.1.19 | snd:MYY_1285 | -
AGMATINE-DEIMINASE-RXN | Agmatine + H2O => N-Carbamoylputrescine + NH3 | cytosol | 3.5.3.12 | snt:SPT_1278 | -
N-Carbamoylputrescine amidohydrolase | N-Carbamoylputrescine + H2O + 2 H+ => CO2 + NH3 + Putrescine | cytosol | 3.5.1.53 | spn:SP_0922 | -
Acetyl-Coa:Putrescine N-Acetyltransferase | Acetyl-CoA + Putrescine => N-Acetylputrescine + CoA + H+ | cytosol | 2.3.1.57 | kol:Kole_0850 or pseo:OM33_17235 or fno:Fnod_1206 | -
Carbamoyl-phosphate:L-ornithine carbamoyltransferase | Ornithine + Carbamoylphosphate => Phosphate + H+ + Citrulline | cytosol | 2.1.3.3 | spn:SP_2150 | -
ARGININE-DEIMINASE-RXN | H2O + L-Arginine => NH3 + Citrulline | cytosol | 3.5.3.6 | spw:SPCG_2118 | -
Creatinine amidohydrolase | Creatinine + H2O <=> Creatine | cytosol | 3.5.2.10 | crs:FQB35_12790 | -

Subsystem: Arginine and proline metabolism